Polyprenyl Metabolism in an organism or community that the file does not name
Subsystem of SRR9275498.asm1 (Gibbons-Lab/2021_microbiome_course_data), a genome-scale metabolic model of an organism or community that the file does not name. It holds 8 reactions and 3 genes.
The model file names no subsystems; reactions are grouped by the subsystem or pathway that their identifiers have in BiGG, VMH, KEGG or MetaCyc, so a group may be only a fragment of its pathway.

1. HMEDS
   2-C-methyl-D-erythritol 2,4-cyclodiphosphate + 2 Reduced ferredoxin => 2 Oxidized ferredoxin + H2O + Hmbpp c  (cytosol)
   Genes: k141_73_34

2. HMEDR
   2 H+ + Hmbpp c + Nicotinamide adenine dinucleotide - reduced => H2O + Isopentenyl diphosphate + Nicotinamide adenine dinucleotide  (cytosol)
   Genes: k141_0_79

3. DCPDPS
   Farnesyl diphosphate + 7 Isopentenyl diphosphate => (E,E,E,E,E,E,E,Z,Z) Decaprenyl diphosphate + 7 Diphosphate  (cytosol)

4. UDPDPS2
   (E,E,E,E,E,E,E,Z,Z) Decaprenyl diphosphate + Isopentenyl diphosphate + H+ => Diphosphate + Undecaprenyl diphosphate  (cytosol)
   Genes: k141_73_31

5. Decaprenyl synthase (DPPS), EC 2.5.1.91
   Farnesyl diphosphate + 7 Isopentenyl diphosphate => All trans Decaprenyl diphosphate + 7 Diphosphate  (cytosol)
   Genes: k141_73_31

6. Undecaprenyl-diphosphate synthase (UDPDPS)
   All trans Decaprenyl diphosphate + Isopentenyl diphosphate + H+ => Diphosphate + Undecaprenyl diphosphate  (cytosol)
   Genes: k141_73_31

7. IPDPUDCT
   Geranylgeranyl diphosphate + 7 Isopentenyl diphosphate + H+ => 7 Diphosphate + Undecaprenyl diphosphate  (cytosol)
   Genes: k141_73_31

8. 2C-methyl-D-erythritol 2,4 cyclodiphosphate dehydratase (MECDPDH)
   2-C-methyl-D-erythritol 2,4-cyclodiphosphate + H+ => 1-hydroxy-2-methyl-2-(E)-butenyl 4-diphosphate + H2O  (cytosol)
   Genes: k141_73_34

Genes: k141_73_31, k141_0_79, k141_73_34